Nitrogen metabolism in Neisseria bacilliformis
Subsystem of 267212.13 (emmamglass/ProbioticsAndWomensHealth), a genome-scale metabolic model of Neisseria bacilliformis. It holds 9 reactions and 13 genes.
The model file names no subsystems; reactions are grouped by the subsystem or pathway that their identifiers have in BiGG, VMH, KEGG or MetaCyc, so a group may be only a fragment of its pathway.
The model names genes by KEGG entries, such as pse:NH8B_1273. These are probably homologs, not this organism's own genes.

1. Nitrile aminohydrolase (rxn00388_c), EC 3.5.5.1, 3.5.5.2, 3.5.5.5
   R-CN + 2 H2O <=> Carboxylic acid + NH3  (cytosol)
   Genes: pse:NH8B_1273

2. ATP:carbamate phosphotransferase (rxn01016_c), EC 2.7.2.2
   Carbamate + ATP <=> ADP + Carbamoylphosphate  (cytosol)
   Genes: nek:CGZ77_01685 or haxi:HAALTHF_04080n or nel:NELON_03630

3. Hydroxylamine Reductase (Nadh) (rxn27936_c), EC 1.7.1.10, 1.7.99.1
   Hydroxylamine + NADH + 2 H+ => H2O + NAD + NH3  (cytosol)
   Genes: kpd:CW740_09800 or pagr:E2H98_08950

4. ethylnitronate:oxygen 2-oxidoreductase (nitrite-forming) (rxn14250_c), EC 1.13.12.16
   Ethylnitronate + O2 + H+ + FMNH2 <=> H2O + FMN + Acetaldehyde + Nitrite  (cytosol)
   Genes: sgu:SGLAU_04610 or nek:CGZ77_10570

5. ammonium-hydroxide:NADP+ oxidoreductase (rxn14028_c), EC 1.7.1.4
   Nitrite + 3 NADH + 4 H+ => NH4OH + H2O + 3 NAD  (cytosol)
   Genes: dpc:A6048_03950 or aprs:BI364_15200

6. Nitrite Reductase (No-Forming) (rxn35316_c), EC 1.7.2.1
   H+ + Nitrite + Cytochrome c2+ <=> NO + H2O + Cytochrome c3+  (cytosol)
   Genes: nek:CGZ77_03410 or kpd:CW740_09800 or pagr:E2H98_08950

7. ammonia:ferricytochrome-c oxidoreductase (rxn03978_c), EC 1.7.2.2
   2 H2O + NH3 + 6 Cytochrome c3+ <=> 7 H+ + Nitrite + 6 Cytochrome c2+  (cytosol)
   Genes: pala:CO695_09645

8. Nitric-Oxide:Oxidized Azurin Oxidoreductase (rxn05890_c), EC 1.7.2.1
   Oxidized azurin + H2O + NO <=> Reduced azurin + H+ + Nitrite  (cytosol)
   Genes: nek:CGZ77_03410 or kpd:CW740_09800 or pagr:E2H98_08950

9. reduced ferredoxin:dinitrogen oxidoreductase (ATP-hydrolysing) (rxn06874_c), EC 1.18.6.1
   N2 + 16 H2O + 16 ATP + 8 Reducedferredoxin <=> 16 ADP + 16 Phosphate + 2 NH3 + 6 H+ + 8 Oxidizedferredoxin + H2  (cytosol)
   Genes: sele:ADJ74_07600